De Novo Triacylglycerol Biosynthesis TG(15:0/16:1(9Z)/24:0) (SMP0017132, PW018007)

Organism: Homo sapiens
Category: Metabolic

Summary
A triglyceride (TG, triacylglycerol, TAG, or triacylglyceride) is an ester derived from glycerol and three fatty acids. Triglycerides are the main constituents of body fat in humans and other animals, as well as vegetable fat. They are also present in the blood to enable the bidirectional transference of adipose fat and blood glucose from the liver, and are a major component of human skin oils. (Wikipedia) De novo biosynthesis of triglycerides is also known as the phosphatidic acid pathway, and it is mainly associated with the liver and adipose tissue. All membrane-localized enzymes are coloured dark green in the image. First, dihydroxyacetone phosphate (or glycerone phosphate) from glycolysis is used by the cytosolic enzyme glycerol-3-phosphate dehydrogenase [NAD(+)] to synthesize sn-glycerol 3-phosphate. Second, the mitochondrial outer membrane enzyme glycerol-3-phosphate acyltransferase esterifies an acyl-group to the sn-1 position of sn-glycerol 3-phosphate to form 1-acyl-sn-glycerol 3-phosphate (lysophosphatidic acid or LPA). The next three steps are localized to the endoplasmic reticulum membrane. The enzyme 1-acyl-sn-glycerol-3-phosphate acyltransferase converts LPA into phosphatidic acid (1,2-diacyl-sn-glycerol 3-phosphate) by esterifying an acyl-group to the sn-2 position of the glycerol backbone. Next, magnesium-dependent phosphatidate phosphatase catalyzes the conversion of phosphatidic acid into diacylglycerol. Last, the enzyme diacylglycerol O-acyltransferase synthesizes triacylglycerol from diacylglycerol and a fatty acyl-CoA.

Proteins
Glycerol-3-phosphate acyltransferase 1, mitochondrial (GPAM, Q9HCL2); Glycerol-3-phosphate dehydrogenase [NAD(+)], cytoplasmic (GPD1, P21695); 1-acyl-sn-glycerol-3-phosphate acyltransferase alpha (AGPAT1, Q99943); Diacylglycerol O-acyltransferase 1 (DGAT1, O75907); Phosphatidate phosphatase LPIN1 (LPIN1, Q14693)

Metabolites
Coenzyme A; DG(15:0/16:1(9Z)/0:0); Dihydroxyacetone phosphate; Glycerol 3-phosphate; Hydrogen Ion; LPA(15:0/0:0); NAD; NADH; PA(15:0/16:1(9Z)); Palmitoleyl-CoA; Pentadecanoyl-CoA; Phosphate; TG(15:0/16:1(9Z)/24:0); Tetracosanoyl-CoA; Water

Reactions
1. NADH + Dihydroxyacetone phosphate + Hydrogen Ion => NAD + Glycerol 3-phosphate; catalyst: Glycerol-3-phosphate dehydrogenase [NAD(+)], cytoplasmic (GPD1)
2. Pentadecanoyl-CoA + Glycerol 3-phosphate => Coenzyme A + LPA(15:0/0:0); catalyst: Glycerol-3-phosphate acyltransferase 1, mitochondrial (GPAM)
3. LPA(15:0/0:0) + Palmitoleyl-CoA => Coenzyme A + PA(15:0/16:1(9Z)); catalyst: 1-acyl-sn-glycerol-3-phosphate acyltransferase alpha (AGPAT1)
4. Water + PA(15:0/16:1(9Z)) => DG(15:0/16:1(9Z)/0:0) + Phosphate; catalyst: Phosphatidate phosphatase LPIN1 (LPIN1)
5. Tetracosanoyl-CoA + DG(15:0/16:1(9Z)/0:0) => Coenzyme A + TG(15:0/16:1(9Z)/24:0); catalyst: Diacylglycerol O-acyltransferase 1 (DGAT1)

Linked pathways
Glycolysis via Dihydroxyacetone phosphate

References
PMID 18238778, PMID 21873652, PMID 16214399, PMID 8944226, PMID 24549054, PMID 7772607, PMID 14702039, PMID 17974005